Lysine metabolism in Bacillus cereus R309803
Subsystem of AGORA2 Bacillus cereus R309803, a genome-scale metabolic model of Bacillus cereus R309803, version 2.01. It holds 15 reactions and 31 genes.

reaction | equation | compartment | EC | gene rule | PMID
3-aminobutyryl-CoA ammonia-lyase | L-3-Aminobutyryl-CoA + H+ -> crotonoyl-CoA(4-) + Ammonium | cytosol | 4.3.1.14 | WP_000658332.1 | -
Lysine biosynthesis AAA pathway 2/AcetylCoA to Lysine | N2-Acetyl-L-aminoadipyl-delta-phosphate + NADPH -> N2-Acetyl-L-aminoadipate semialdehyde + NADP+ + phosphate | cytosol | - | WP_001290614.1 or BCERE0009_RS17515 or BCERE0009_RS10940 or WP_000414854.1 | -
N2-(D-1-carboxylethyl)-L-lysine:NADP+ oxidoreductase (L-lysine-forming) | H2O + Lysopine + NADP+ <-> H+ + L-lysine + NADPH + Pyruvate | cytosol | - | WP_000027282.1 or WP_000360715.1 or BCERE0009_RS13105 or BCERE0009_RS18765 or BCERE0009_RS00880 or WP_000956281.1 | -
Lysine 2,3-aminomutase (EC 5.4.3.2) | L-lysine <-> (3S)-3,6-Diaminohexanoate | cytosol | 5.4.3.2 | WP_000902141.1 or BCERE0009_RS09595 | -
lysine decarboxylase | H+ + L-lysine -> 1,5-Diaminopentane + CO2 | cytosol | 4.1.1.18 | WP_001075288.1 or BCERE0009_RS18320 or WP_000084893.1 | -
L-lysine:oxygen 6-oxidoreductase (deaminating) | H2O + L-lysine + O2 -> L-allysine + Hydrogen peroxide + Ammonium | cytosol | - | BCERE0009_RS11640 | -
4-hydroxy-tetrahydrodipicolinate synthase | L-Aspartate 4-semialdehyde + Pyruvate <-> 4-hydroxy-tetrahydrodipicolinate + H2O + H+ | cytosol | - | 526968.3.3938.peg | -
4-hydroxy-tetrahydrodipicolinate reductase | 4-hydroxy-tetrahydrodipicolinate + H+ + NADH <-> H2O + NAD+ + 2,3,4,5-Tetrahydrodipicolinate | cytosol | - | 526968.3.1579.peg | -
L,L-diaminopimelate aminotransferase (irreversible) | L-glutamate + H2O + H+ + 2,3,4,5-Tetrahydrodipicolinate -> LL-2,6-Diaminoheptanedioate + 2-Oxoglutarate | cytosol | - | 526968.3.4122.peg | -
diaminopimelate epimerase | LL-2,6-Diaminoheptanedioate <-> meso-2,6-Diaminoheptanedioate | cytosol | 5.1.1.7 | WP_000077404.1 or WP_000431555.1 or BCERE0009_RS23425 | -
diaminopimelate decarboxylase | meso-2,6-Diaminoheptanedioate + H+ -> CO2 + L-lysine | cytosol | 4.1.1.20 | 526968.3.2418_22.peg or 526968.3.2805_21.peg or 526968.3.3029_21.peg | -
Acetyl-L,L-diaminopimelate aminotransferase | 2-Oxoglutarate + N6-Acetyl-LL-2,6-diaminoheptanedioate <-> N Acetyl L 2 amino 6 oxopimelate + L-glutamate | cytosol | 2.6.1.- | 526968.3.4121.peg | -
D-2,6-Diaminohexanoic acid 5,6-aminomutase | D-lysine <-> 2,5-Diaminohexanoate | cytosol | - | WP_000673246.1 | -
N-acetyl-L,L-diaminopimelate deacetylase irreversible | H2O + N6-Acetyl-LL-2,6-diaminoheptanedioate -> LL-2,6-Diaminoheptanedioate + Acetate | cytosol | - | 526968.3.5156_17.peg | -
D-Lysine:2-oxocarboxylate aminotransferase | 2-Oxocarboxylate + D-lysine <-> 6-amino-2-oxohexanoic acid + D-Amino acid + H+ | cytosol | - | WP_000312971.1 or WP_001149039.1 | -